Exchange and demand reactions in Pseudothermotoga lettingae TMO
Subsystem of KBase model GCF_000017865.1, a genome-scale metabolic model of Pseudothermotoga lettingae TMO. It holds 81 reactions.

Boundary reactions, extracellular space, leaves the system: Arsenate; Gly-Gln; CO2; Vitamin B12r; ethanesulfonate; Gly-Tyr; Butyrate; Gly-Phe; Amylotriose; Glycerol-3-phosphate; ala-L-asp-L; Gly-Cys; Thyminose; ala-L-glu-L; Isethionate; Gly-Leu; Nitrate; methanesulfonate; Thiamin; Phenylpropanoate; L-Isoleucine; Hg2+; gly-glu-L; Arsenite; met-L-ala-L; L-Valine; Maltose; gly-asn-L; HYXN; MOPS; Sulfoacetate; Ala-His; Uracil; hexanesulfonate; Acetoacetate; butanesulfonate; Gly-Met; Taurine; L-Leucine; Cys-Gly; Spermidine; Maltohexaose; ala-L-Thr-L; L-Glutamine; D-Ribose; L-Cysteate; Cd2+; Ala-Gln; Cbl; L-alanylglycine; Ala-Leu; chromate; gly-pro-L; BIOT; gly-asp-L; PPi; Putrescine; Pb; L-Arabinose; Vitamin B12; L-Proline.

Boundary reactions, extracellular space, both ways: Mn2+; Fe2+; Co2+; Zn2+; Mg; fe3; D-Glucose; NH3; Na+; Phosphate; Ca2+; Cl-; K+; O2; H+; H2O; Cu2+; Sulfate.

Boundary reactions, cytosol, leaves the system: glycogen(n-1); Biomass.